Citrate cycle (TCA cycle) in Yarrowia lipolytica
Subsystem of v4.1.2 (Halion1/dFBA-Y.lipo), a genome-scale metabolic model of Yarrowia lipolytica. It holds 33 reactions and 31 genes.

1. citrate to cis-aconitate(3-), cytoplasmic, EC 4.2.1.3
   citrate <=> cis-aconitate + H2O  (cytoplasm)
   Genes: YALI0D09361g or YALI0E14949g
   Evidence: PMID 15975908

2. cis-aconitate(3-) to isocitrate, EC 4.2.1.3
   cis-aconitate + H2O <=> isocitrate  (cytoplasm)
   Genes: YALI0D09361g or YALI0E14949g
   Evidence: PMID 15975908

3. isocitrate dehydrogenase (NADP), EC 1.1.1.42
   isocitrate + NADP(+) => 2-oxoglutarate + CO2 + NADPH  (cytoplasm)
   Genes: YALI0F04095g
   Evidence: PMID 9175438
   Note: Reaction included due to orthology and bidirectional BLAST with S. cerevisiae gene, added by getModelFromHomology

4. fumarase, cytoplasmic, EC 4.2.1.2
   fumarate + H2O <=> (S)-malate  (cytoplasm)
   Genes: YALI0C06776g
   Evidence: PMID 11585823, 20231875
   Note: Reaction included due to orthology and bidirectional BLAST with S. cerevisiae gene, added by getModelFromHomology

5. malate dehydrogenase, cytoplasmic, EC 1.1.1.37
   (S)-malate + NAD <=> H+ + NADH + oxaloacetate  (cytoplasm)
   Genes: YALI0E14190g
   Evidence: PMID 11914276
   Note: Reaction included due to bidirectional BLAST with S. cerevisiae gene, added by getModelFromHomology

6. phosphoenolpyruvate carboxykinase, EC 4.1.1.49
   ATP + oxaloacetate => ADP + CO2 + phosphoenolpyruvate  (cytoplasm)
   Genes: YALI0C16995g
   Note: Reaction included due to orthology and bidirectional BLAST with S. cerevisiae gene, added by getModelFromHomology

7. glycine cleavage system, EC 1.4.4.2, 1.8.1.4, 2.1.2.10
   L-glycine + NAD + THF => 5,10-methylenetetrahydrofolate + ammonium + CO2 + NADH  (mitochondrion)
   Genes: YALI0E00242g and YALI0F02849g and YALI0D20768g and YALI0A09856g
   Note: Reaction included due to orthology and bidirectional BLAST with S. cerevisiae gene, added by getModelFromHomology, manual curated grRules

8. isocitrate dehydrogenase (NADP+), peroxisomal, EC 1.1.1.42
   isocitrate + NADP(+) => 2-oxoglutarate + CO2 + NADPH  (peroxisome)
   Genes: YALI0F04095g
   Evidence: PMID 9175438
   Note: Reaction included due to orthology and bidirectional BLAST with S. cerevisiae gene, added by getModelFromHomology

9. itaconate-CoA ligase (ADP-forming), EC 6.2.1.5
   ATP + CoA + itaconate <=> ADP + itaconyl-CoA + phosphate  (mitochondrion)
   Genes: YALI0D04741g and YALI0E24013g
   Evidence: PMID 9874242
   Note: Reaction included due to orthology and bidirectional BLAST with S. cerevisiae gene, added by getModelFromHomology

10. malate dehydrogenase, peroxisomal, EC 1.1.1.37
   (S)-malate + NAD <=> H+ + NADH + oxaloacetate  (peroxisome)
   Genes: YALI0D16753g or YALI0E14190g
   Evidence: PMID 9175438
   Note: Reaction included due to bidirectional BLAST with S. cerevisiae gene, added by getModelFromHomology

11. citrate synthase, peroxisomal, EC 2.3.3.16
   acetyl-CoA + H2O + oxaloacetate => CoA + H+ + citrate  (peroxisome)
   Genes: YALI0E00638g or YALI0E02684g
   Evidence: PMID 10587442
   Note: Reaction included due to bidirectional BLAST with S. cerevisiae gene, added by getModelFromHomology

12. pyruvate carboxylase, EC 6.4.1.1
   ATP + bicarbonate + pyruvate => ADP + H+ + oxaloacetate + phosphate  (cytoplasm)
   Genes: YALI0C24101g or YALI0E07271g
   Note: Reaction included due to bidirectional BLAST with S. cerevisiae gene, added by getModelFromHomology

13. pyruvate dehydrogenase, EC 1.2.4.1, 1.8.1.4, 2.3.1.12
   CoA + NAD + pyruvate => acetyl-CoA + CO2 + NADH  (mitochondrion)
   Genes: YALI0E27005g and YALI0F20702g and YALI0D20768g and YALI0B09845g and YALI0D23683g
   Evidence: PMID 8433986
   Note: Reaction included due to orthology and bidirectional BLAST with S. cerevisiae gene, added by getModelFromHomology, manual curated grRules

14. citrate synthase, EC 2.3.3.1
   acetyl-CoA + H2O + oxaloacetate => citrate + CoA + H+  (mitochondrion)
   Genes: YALI0E00638g or YALI0E02684g
   Evidence: PMID 9140965
   Note: Reaction included due to orthology and bidirectional BLAST with S. cerevisiae gene, added by getModelFromHomology

15. citrate to cis-aconitate(3-), EC 4.2.1.3
   citrate <=> cis-aconitate + H2O  (mitochondrion)
   Genes: YALI0D09361g or YALI0E14949g
   Evidence: PMID 21623372

16. cis-aconitate(3-) to isocitrate, EC 4.2.1.3
   cis-aconitate + H2O <=> isocitrate  (mitochondrion)
   Genes: YALI0D09361g or YALI0E14949g
   Evidence: PMID 21623372

17. isocitrate dehydrogenase (NAD+), EC 1.1.1.41
   isocitrate + NAD => 2-oxoglutarate + CO2 + NADH  (mitochondrion)
   Genes: YALI0D06303g or (YALI0E05137g and YALI0D06303g) or YALI0E05137g
   Evidence: PMID 1644826

18. oxoglutarate dehydrogenase (lipoamide), EC 1.2.4.2, 1.8.1.4, 2.3.1.61
   2-oxoglutarate + H+ + lipoamide => CO2 + S(8)-succinyldihydrolipoamide  (mitochondrion)
   Genes: YALI0E16929g and YALI0D20768g and YALI0E33517g
   Evidence: PMID 10224250
   Note: Reaction included due to bidirectional BLAST with S. cerevisiae gene, added by getModelFromHomology

19. oxoglutarate dehydrogenase (dihydrolipoamide S-succinyltransferase), EC 1.2.4.2, 1.8.1.4, 2.3.1.61
   CoA + S(8)-succinyldihydrolipoamide => dihydrolipoamide + succinyl-CoA  (mitochondrion)
   Genes: YALI0E16929g and YALI0D20768g and YALI0E33517g
   Evidence: PMID 2178788
   Note: Reaction included due to bidirectional BLAST with S. cerevisiae gene, added by getModelFromHomology

20. glycine-cleavage complex (lipoamide), EC 1.2.4.2, 1.4.4.2, 1.8.1.4, 2.1.2.10, 2.3.1.61
   dihydrolipoamide + NAD => H+ + lipoamide + NADH  (mitochondrion)
   Genes: YALI0E00242g and YALI0F02849g and YALI0D20768g and YALI0A09856g
   Note: Reaction included due to orthology and bidirectional BLAST with S. cerevisiae gene, added by getModelFromHomology, manual curated grRules

21. glycine-cleavage complex (lipoamide), EC 1.4.4.2, 1.8.1.4, 2.1.2.10
   H+ + L-glycine + lipoamide => CO2 + S(8)-aminomethyldihydrolipoamide  (mitochondrion)
   Genes: YALI0E00242g and YALI0F02849g and YALI0D20768g and YALI0A09856g
   Note: Reaction included due to orthology and bidirectional BLAST with S. cerevisiae gene, added by getModelFromHomology, manual curated grRules

22. glycine-cleavage system (lipoamide), EC 1.4.4.2, 1.8.1.4, 2.1.2.10
   S(8)-aminomethyldihydrolipoamide + THF => 5,10-methylenetetrahydrofolate + ammonium + dihydrolipoamide  (mitochondrion)
   Genes: YALI0E00242g and YALI0F02849g and YALI0D20768g and YALI0A09856g
   Note: Reaction included due to orthology and bidirectional BLAST with S. cerevisiae gene, added by getModelFromHomology, manual curated grRules

23. succinate-CoA ligase (ADP-forming), EC 6.2.1.5
   ADP + phosphate + succinyl-CoA => ATP + CoA + succinate  (mitochondrion)
   Genes: YALI0D04741g and YALI0E24013g
   Evidence: PMID 9874242
   Note: Reaction included due to orthology and bidirectional BLAST with S. cerevisiae gene, added by getModelFromHomology

24. succinate dehydrogenase (ubiquinone-6), EC 1.3.5.1
   succinate + ubiquinone-6 <=> fumarate + ubiquinol-6  (mitochondrion)
   Genes: YALI0A14784g and YALI0D11374g and YALI0E29667g and YALI0D23397g
   Evidence: PMID 9929002
   Note: Reaction included due to orthology and bidirectional BLAST with S. cerevisiae gene, added by getModelFromHomology, manual curated grRules

25. fumarase, EC 4.2.1.2
   fumarate + H2O <=> (S)-malate  (mitochondrion)
   Genes: YALI0C06776g
   Evidence: PMID 9627400
   Note: Reaction included due to orthology and bidirectional BLAST with S. cerevisiae gene, added by getModelFromHomology

26. malate dehydrogenase, EC 1.1.1.37
   (S)-malate + NAD <=> H+ + NADH + oxaloacetate  (mitochondrion)
   Genes: YALI0D16753g or YALI0E14190g
   Evidence: PMID 9175438

27. 2-methylcitrate synthase, EC 2.3.3.1
   H2O + oxaloacetate + propionyl-CoA => 2-methylcitrate + CoA + H+  (mitochondrion)
   Genes: YALI0E00638g or YALI0E02684g
   Evidence: PMID 16332871

28. isocitrate dehydrogenase, EC 1.1.1.42
   isocitrate + NADP(+) => 2-oxoglutarate + CO2 + NADPH  (mitochondrion)
   Genes: YALI0F04095g
   Evidence: PMID 1989987, 8099357
   Note: Reaction included due to bidirectional BLAST with S. cerevisiae gene, added by getModelFromHomology

29. tetrahydrofolate aminomethyltransferase, EC 1.4.4.2, 1.8.1.4, 2.1.2.10
   5,10-methenyl-THF + H2O => 5-formyltetrahydrofolic acid + H+  (mitochondrion)
   Genes: YALI0E00242g and YALI0F02849g and YALI0D20768g and YALI0A09856g
   Note: Reaction included due to orthology and bidirectional BLAST with S. cerevisiae gene, added by getModelFromHomology, manual curated grRules

30. ATP-citrate lyase, EC 2.3.3.8
   ATP + citrate + CoA => acetyl-CoA + ADP + oxaloacetate + phosphate  (cytoplasm)
   Genes: YALI0E34793g and YALI0D24431g
   Note: Reaction curated by previous model reconstruction (iNL895, iYL619_PCP, etc.)

31. glycine-cleavage complex (lipoylprotein), EC 1.4.4.2, 1.8.1.4, 2.1.2.10
   H+ + L-glycine + lipoylprotein => CO2 + S(8)-aminomethyldihydrolipoylprotein  (mitochondrion)
   Genes: YALI0E00242g and YALI0F02849g and YALI0D20768g and YALI0A09856g
   Note: Reaction included due to orthology and bidirectional BLAST with S. cerevisiae gene, added by getModelFromHomology, manual curated grRules

32. glycine-cleavage complex (lipoylprotein), EC 1.4.4.2, 1.8.1.4, 2.1.2.10
   S(8)-aminomethyldihydrolipoylprotein + THF => 5,10-methylenetetrahydrofolate + ammonium + dihydrolipoylprotein  (mitochondrion)
   Genes: YALI0E00242g and YALI0F02849g and YALI0D20768g and YALI0A09856g
   Note: Reaction included due to orthology and bidirectional BLAST with S. cerevisiae gene, added by getModelFromHomology, manual curated grRules

33. glycine-cleavage complex (lipoylprotein), EC 1.4.4.2, 1.8.1.4, 2.1.2.10
   dihydrolipoylprotein + NAD => H+ + lipoylprotein + NADH  (mitochondrion)
   Genes: YALI0E00242g and YALI0F02849g and YALI0D20768g and YALI0A09856g
   Note: Reaction included due to orthology and bidirectional BLAST with S. cerevisiae gene, added by getModelFromHomology, manual curated grRules